Cardiolipin Biosynthesis CL(10:0/i-16:0/a-17:0/23:0) (SMP0181771, PW183463)

Organism: Homo sapiens
Category: Metabolic

Description
Cardiolipin (CL) is an important component of the inner mitochondrial membrane where it constitutes about 20% of the total lipid composition. It is essential for the optimal function of numerous enzymes that are involved in mitochondrial energy metabolism (Wikipedia). Cardiolipin biosynthesis occurs mainly in the mitochondria, but there also exists an alternative synthesis route for CDP-diacylglycerol that takes place in the endoplasmic reticulum. This second route may supplement this pathway. All membrane-localized enzymes are coloured dark green in the image. First, dihydroxyacetone phosphate (or glycerone phosphate) from glycolysis is used by the cytosolic enzyme glycerol-3-phosphate dehydrogenase [NAD(+)] to synthesize sn-glycerol 3-phosphate. Second, the mitochondrial outer membrane enzyme glycerol-3-phosphate acyltransferase esterifies an acyl-group to the sn-1 position of sn-glycerol 3-phosphate to form 1-acyl-sn-glycerol 3-phosphate (lysophosphatidic acid or LPA). Third, the enzyme 1-acyl-sn-glycerol-3-phosphate acyltransferase converts LPA into phosphatidic acid (PA or 1,2-diacyl-sn-glycerol 3-phosphate) by esterifying an acyl-group to the sn-2 position of the glycerol backbone. PA is then transferred to the inner mitochondrial membrane to continue cardiolipin synthesis. Fourth, magnesium-dependent phosphatidate cytidylyltransferase catalyzes the conversion of PA into CDP-diacylglycerol. Fifth, CDP-diacylglycerol--glycerol-3-phosphate 3-phosphatidyltransferase synthesizes phosphatidylglycerophosphate (PGP). Sixth, phosphatidylglycerophosphatase and protein-tyrosine phosphatase dephosphorylates PGP to form phosphatidylglycerol (PG). Last, cardiolipin synthase catalyzes the synthesis of cardiolipin by transferring a phosphatidyl group from a second CDP-diacylglycerol to PG. It requires a divalent metal cation cofactor.

Reactions among these elements
1. Dihydroxyacetone phosphate + NADH => Glycerol 3-phosphate + NAD; catalysed by Glycerol-3-phosphate dehydrogenase [NAD(+)], cytoplasmic (GPD1)
2. Decanoyl-CoA + Glycerol 3-phosphate => Coenzyme A + LysoPA(10:0/0:0); catalysed by Glycerol-3-phosphate acyltransferase (GPAM), glycerol-3-phosphate acyltransferase
3. LysoPA(10:0/0:0) + Isohexadecanoyl-CoA => Coenzyme A + PA(10:0/i-16:0); catalysed by 1-Acyl-sn-glycerol-3-phosphate acyltransferase epsilon

Proteins
Glycerol-3-phosphate dehydrogenase [NAD(+)], cytoplasmic (GPD1, P21695); 1-Acyl-sn-glycerol-3-phosphate acyltransferase epsilon (AGPAT5, Q9NUQ2); Phosphatidate cytidylyltransferase 2 (CDS2, O95674); CDP-diacylglycerol--glycerol-3-phosphate 3-phosphatidyltransferase, mitochondrial (PGS1, Q32NB8); Phosphatidylglycerophosphatase and protein-tyrosine phosphatase 1 (PTPMT1, Q8WUK0); Glycerol-3-phosphate acyltransferase

Genes in the diagram
GPAM

Metabolites
Coenzyme A; Cytidine monophosphate; Cytidine triphosphate; Decanoyl-CoA; Dihydroxyacetone phosphate; Glycerol 3-phosphate; Hydrogen Ion; Isohexadecanoyl-CoA; LysoPA(10:0/0:0); NAD; NADH; PA(10:0/i-16:0); PG(16:0/16:0); Phosphate; Pyrophosphate; Water

References
PMID 16678169, PMID 21173190, PMID 22409430, PMID 18238778, PMID 16460752, PMID 24549054, PMID 7772607, PMID 14702039, PMID 17974005